De Novo Triacylglycerol Biosynthesis TG(24:1(15Z)/24:1(15Z)/20:3(8Z,11Z,14Z)) (SMP0037150, PW038053)

Organism: Homo sapiens
Category: Metabolic

Summary
A triglyceride (TG, triacylglycerol, TAG, or triacylglyceride) is an ester derived from glycerol and three fatty acids. Triglycerides are the main constituents of body fat in humans and other animals, as well as vegetable fat. They are also present in the blood to enable the bidirectional transference of adipose fat and blood glucose from the liver, and are a major component of human skin oils. (Wikipedia) De novo biosynthesis of triglycerides is also known as the phosphatidic acid pathway, and it is mainly associated with the liver and adipose tissue. All membrane-localized enzymes are coloured dark green in the image. First, dihydroxyacetone phosphate (or glycerone phosphate) from glycolysis is used by the cytosolic enzyme glycerol-3-phosphate dehydrogenase [NAD(+)] to synthesize sn-glycerol 3-phosphate. Second, the mitochondrial outer membrane enzyme glycerol-3-phosphate acyltransferase esterifies an acyl-group to the sn-1 position of sn-glycerol 3-phosphate to form 1-acyl-sn-glycerol 3-phosphate (lysophosphatidic acid or LPA). The next three steps are localized to the endoplasmic reticulum membrane. The enzyme 1-acyl-sn-glycerol-3-phosphate acyltransferase converts LPA into phosphatidic acid (1,2-diacyl-sn-glycerol 3-phosphate) by esterifying an acyl-group to the sn-2 position of the glycerol backbone. Next, magnesium-dependent phosphatidate phosphatase catalyzes the conversion of phosphatidic acid into diacylglycerol. Last, the enzyme diacylglycerol O-acyltransferase synthesizes triacylglycerol from diacylglycerol and a fatty acyl-CoA.

Reactions
1. NADH + Dihydroxyacetone phosphate + Hydrogen Ion => NAD + Glycerol 3-phosphate; catalysed by Glycerol-3-phosphate dehydrogenase [NAD(+)], cytoplasmic (GPD1)
2. Nervonoyl-CoA + Glycerol 3-phosphate => Coenzyme A + LPA(24:1(15Z)/0:0); catalysed by Glycerol-3-phosphate acyltransferase 1, mitochondrial (GPAM)
3. Nervonoyl-CoA + LPA(24:1(15Z)/0:0) => Coenzyme A + PA(24:1(15Z)/24:1(15Z)); catalysed by 1-acyl-sn-glycerol-3-phosphate acyltransferase alpha (AGPAT1)
4. PA(24:1(15Z)/24:1(15Z)) + Water => Phosphate + DG(24:1(15Z)/24:1(15Z)/0:0); catalysed by Phosphatidate phosphatase LPIN1 (LPIN1)
5. Dihomo-gamma-Linolenoyl-CoA + DG(24:1(15Z)/24:1(15Z)/0:0) => Coenzyme A + TG(24:1(15Z)/24:1(15Z)/20:3(8Z,11Z,14Z)); catalysed by Diacylglycerol O-acyltransferase 1 (DGAT1)

Linked pathways
Glycolysis via Dihydroxyacetone phosphate

Proteins
Glycerol-3-phosphate acyltransferase 1, mitochondrial (GPAM, Q9HCL2); Glycerol-3-phosphate dehydrogenase [NAD(+)], cytoplasmic (GPD1, P21695); 1-acyl-sn-glycerol-3-phosphate acyltransferase alpha (AGPAT1, Q99943); Diacylglycerol O-acyltransferase 1 (DGAT1, O75907); Phosphatidate phosphatase LPIN1 (LPIN1, Q14693)

Metabolites
Coenzyme A; DG(24:1(15Z)/24:1(15Z)/0:0); Dihomo-gamma-Linolenoyl-CoA; Dihydroxyacetone phosphate; Glycerol 3-phosphate; Hydrogen Ion; LPA(24:1(15Z)/0:0); NAD; NADH; Nervonoyl-CoA; PA(24:1(15Z)/24:1(15Z)); Phosphate; TG(24:1(15Z)/24:1(15Z)/20:3(8Z,11Z,14Z)); Water

References
PMID 18238778, PMID 21873652, PMID 16214399, PMID 8944226, PMID 24549054, PMID 7772607, PMID 14702039, PMID 17974005